Biotin metabolism in an organism or community that the file does not name
Subsystem of model with BCC7051 biomass (nachonase/corOryzae), a genome-scale metabolic model of an organism or community that the file does not name. It holds 8 reactions and 18 genes.

1. 6-carboxyhexanoyl-CoA:L-alanine C-carboxyhexanoyltransferase (decarboxylating) (r0487), EC 2.3.1.47
   l-alanine + pimeloyl-coa => 8-amino-7-oxononanoate + co2 + CoA  (cytosol)
   Genes: OAory_01028670 or OAory_01048830 or OAory_01102710
   Note: Included by getModelFromHomology

2. S-adenosyl-L-methionine:8-amino-7-oxononanoate aminotransferase (r0488), EC 2.6.1.62
   8-amino-7-oxononanoate + s-adenosyl-l-methionine => s-adenosyl-4-methylthio-2-oxobutanoate + 7,8-diaminononanoate  (cytosol)
   Genes: OAory_01005370 or OAory_01014270 or OAory_01041840 or OAory_01048820 or OAory_01096480 or OAory_01114280 or OAory_01114300
   Note: Included by getModelFromHomology

3. 7,8-diaminononanoate:carbon-dioxide cyclo-ligase (r0490), EC 6.3.3.3
   atp + co2 + 7,8-diaminononanoate => adp + dethiobiotin + phosphate  (cytosol)
   Genes: OAory_01048820
   Note: Included by getModelFromHomology

4. biotin synthase (r0486)
   biotin <=> dethiobiotin + sulfur  (cytosol)
   Genes: OAory_01048810
   Note: Included by getModelFromHomology

5. biotin synthase (r0491), EC 2.8.1.6
   2 s-adenosyl-l-methionine + dethiobiotin + sulfur => biotin + 2 deoxyadenosine + 2 l-methionine  (cytosol)
   Genes: OAory_01004840
   Note: Included by getModelFromHomology

6. spontaneous conversion (r0489)
   s-adenosyl-4-methylthio-2-oxobutanoate => 5'-s-methyl-5'-thioadenosine + 2-oxy-but-3-enoate  (cytosol)
   Note: additional rxns from iPC1469 model

7. Biotin holocarboxylase synthetase/biotin-protein ligase (r1797), EC 6.3.4.9, 6.3.4.10, 6.3.4.11, 6.3.4.15
   biotinyl-5'-amp + apo-[carboxylase] => amp + holo-[carboxylase]  (cytosol)
   Genes: OAory_01093210
   Note: Included by getModelFromHomology

8. 3-hydroxyglutaryl-[acp]-methyl-ester:NADP+ oxidoreductase (R10116_c)
   nadph + 3-ketoglutaryl-[acp] => nadp(+) + 3-hydroxyglutaryl-[acp]  (cytosol)
   Genes: OAory_01038040 or OAory_01041140 or OAory_01061460 or OAory_01087130 or OAory_01090450
   Note: Included by getModelFromHomology

Genes: OAory_01048810, OAory_01028670, OAory_01048830, OAory_01102710, OAory_01005370, OAory_01014270, OAory_01041840, OAory_01048820, OAory_01096480, OAory_01114280, OAory_01114300, OAory_01004840, OAory_01093210, OAory_01038040, OAory_01041140, OAory_01061460, OAory_01087130, OAory_01090450